One subsystem of AGORA2 Escherichia coli P0302293 2, a genome-scale metabolic model of Escherichia coli P0302293 2, version 2.01: 10 reactions and 7 genes.

1. acetyl-CoA C-acyltransferase (butanoyl-CoA) (r), EC 2.3.1.16
   Acetyl-CoA + Butanoyl-CoA <=> 3-Oxohexanoyl-CoA + CoA  (cytosol)
   Genes: (ECP03022932_RS11640 or ECP03022932_RS03710) or (ECP03022932_RS09330 or ECP03022932_RS11640 or ECP03022932_RS03710)

2. acetyl-CoA C-acyltransferase (hexanoyl-CoA) (r), EC 2.3.1.16
   Acetyl-CoA + Hexanoyl-CoA (n-C6:0CoA) <=> 3-Oxooctanoyl-CoA + CoA  (cytosol)
   Genes: ECP03022932_RS11640 or ECP03022932_RS03710

3. acetyl-CoA C-acyltransferase (octanoyl-CoA) (r), EC 2.3.1.16
   Acetyl-CoA + Octanoyl-CoA (n-C8:0CoA) <=> 3-Oxodecanoyl-CoA + CoA  (cytosol)
   Genes: ECP03022932_RS03710 or ECP03022932_RS11640

4. acetyl-CoA C-acyltransferase (decanoyl-CoA) (r), EC 2.3.1.16
   Acetyl-CoA + Decanoyl-CoA (n-C10:0CoA) <=> 3-Oxododecanoyl-CoA + CoA  (cytosol)
   Genes: ECP03022932_RS11640 or ECP03022932_RS03710

5. acetyl-CoA C-acyltransferase (dodecanoyl-CoA) (r), EC 2.3.1.16
   Acetyl-CoA + Dodecanoyl-CoA (n-C12:0CoA) <=> 3-Oxotetradecanoyl-CoA + CoA  (cytosol)
   Genes: ECP03022932_RS11640 or ECP03022932_RS03710

6. acetyl-CoA C-acyltransferase (tetradecanoyl-CoA) (r), EC 2.3.1.16
   Acetyl-CoA + Tetradecanoyl-CoA (n-C14:0CoA) <=> 3-oxopalmitoyl-CoA(4-) + CoA  (cytosol)
   Genes: ECP03022932_RS03710 or ECP03022932_RS11640

7. Acetyl Coenzyme A Acp Transacylase, EC 2.3.1.38
   acyl carrier protein + Acetyl-CoA <=> Acetyl-ACP + CoA  (cytosol)
   Genes: ECP03022932_RS18290 and ECP03022932_RS18270

8. Butyrobetainyl-CoA conversion to crotonobetainyl-CoA
   gamma-butyrobetainyl-CoA + NAD+ <=> crotonobetainyl-CoA + H+ + NADH  (cytosol)

9. crotonobetainyl-CoA: carnitine CoA transferase, EC 2.8.3.21
   L-Carnitine + crotonobetainyl-CoA <=> L-Carnitinyl-CoA + crotonobetaine  (cytosol)
   Genes: ECP03022932_RS23700

10. Malonyl Coenzyme A-Acp Transacylase, EC 2.3.1.85
   acyl carrier protein + Malonyl-CoA <=> CoA + Malonyl-[acyl-carrier protein]  (cytosol)
   Genes: ECP03022932_RS18285

Genes: ECP03022932_RS11640, ECP03022932_RS03710, ECP03022932_RS09330, ECP03022932_RS18290, ECP03022932_RS18270, ECP03022932_RS23700, ECP03022932_RS18285

Subsystem: Fatty acid oxidation